# De Novo Triacylglycerol Biosynthesis TG(18:0/20:3(8Z,11Z,14Z)/24:1(15Z)) (SMP0074770, PW075786)

Organism: Bos taurus
Category: Metabolic

## Summary
A triglyceride (TG, triacylglycerol, TAG, or triacylglyceride) is an ester derived from glycerol and three fatty acids. Triglycerides are the main constituents of body fat in humans and other animals, as well as vegetable fat. They are also present in the blood to enable the bidirectional transference of adipose fat and blood glucose from the liver, and are a major component of human skin oils (Wikipedia). De novo biosynthesis of triglycerides is also known as the phosphatidic acid pathway, and it is mainly associated with the liver and adipose tissue. All membrane-localized enzymes are coloured dark green in the image. First, dihydroxyacetone phosphate (or glycerone phosphate) from glycolysis is used by the cytosolic enzyme glycerol-3-phosphate dehydrogenase [NAD(+)] to synthesize sn-glycerol 3-phosphate. Second, the mitochondrial outer membrane enzyme glycerol-3-phosphate acyltransferase esterifies an acyl-group to the sn-1 position of sn-glycerol 3-phosphate to form 1-acyl-sn-glycerol 3-phosphate (lysophosphatidic acid or LPA). The next three steps are localized to the endoplasmic reticulum membrane. The enzyme 1-acyl-sn-glycerol-3-phosphate acyltransferase converts LPA into phosphatidic acid (1,2-diacyl-sn-glycerol 3-phosphate) by esterifying an acyl-group to the sn-2 position of the glycerol backbone. Next, magnesium-dependent phosphatidate phosphatase catalyzes the conversion of phosphatidic acid into diacylglycerol. Last, the enzyme diacylglycerol O-acyltransferase synthesizes triacylglycerol from diacylglycerol and a fatty acyl-CoA.

## Proteins
Glycerol-3-phosphate dehydrogenase [NAD(+)], cytoplasmic (GPD1, Q5EA88); Dihydroxyacetone phosphate acyltransferase (GNPAT, A4IF87); Lipin 1 (LPIN1, E1BPE8); Diacylglycerol O-acyltransferase 1 (DGAT1, Q8MK44); 1-acyl-sn-glycerol-3-phosphate acyltransferase alpha (AGPAT1, Q95JH2)

## Metabolites
Coenzyme A; DG(18:0/20:3(8Z,11Z,14Z)/0:0); Dihomo-gamma-Linolenoyl-CoA; Dihydroxyacetone phosphate; Glycerol 3-phosphate; Hydrogen Ion; LPA(18:0/0:0); NAD; NADH; Nervonoyl-CoA; PA(18:0/20:3(8Z,11Z,14Z)); Phosphate; Stearoyl-CoA; TG(18:0/20:3(8Z,11Z,14Z)/24:1(15Z)); Water

## Reactions and transport
1. NADH + Dihydroxyacetone phosphate + Hydrogen Ion => NAD + Glycerol 3-phosphate; enzyme: Glycerol-3-phosphate dehydrogenase [NAD(+)], cytoplasmic (GPD1)
2. Stearoyl-CoA + Glycerol 3-phosphate => Coenzyme A + LPA(18:0/0:0); enzyme: Dihydroxyacetone phosphate acyltransferase (GNPAT)
3. Transport: LPA(18:0/0:0) [Mitochondrial Outer Membrane] => LPA(18:0/0:0) [Endoplasmic Reticulum Membrane]
4. LPA(18:0/0:0) + Dihomo-gamma-Linolenoyl-CoA => Coenzyme A + PA(18:0/20:3(8Z,11Z,14Z)); enzyme: 1-acyl-sn-glycerol-3-phosphate acyltransferase alpha (AGPAT1)
5. Water + PA(18:0/20:3(8Z,11Z,14Z)) => DG(18:0/20:3(8Z,11Z,14Z)/0:0) + Phosphate; enzyme: Lipin 1 (LPIN1)
6. Nervonoyl-CoA + DG(18:0/20:3(8Z,11Z,14Z)/0:0) => Coenzyme A + TG(18:0/20:3(8Z,11Z,14Z)/24:1(15Z)); enzyme: Diacylglycerol O-acyltransferase 1 (DGAT1)

## Linked pathways
Glycolysis via Dihydroxyacetone phosphate